Biosynthesis of ansamycins in Brevibacillus brevis (strain 47 / JCM 6285 / NBRC 100599)
Subsystem of Path2Models BMID000000140678, a genome-scale metabolic model of Brevibacillus brevis (strain 47 / JCM 6285 / NBRC 100599). It holds 1 reaction and 1 gene.
The model assigns no subsystems; reactions are grouped by the KEGG pathway of their KEGG reaction, so a group may be only a fragment of its pathway. Arrows are two-way because the pipeline did not curate directions.

1. sedoheptulose-7-phosphate:D-glyceraldehyde-3-phosphate glycolaldehydetransferase, EC 2.2.1.-, 2.2.1.1
   sedoheptulose 7-phosphate(2-) + 1-deoxy-1-imino-D-erythrose 4-phosphate ⇌ 3-amino-3-deoxy-D-fructose 6-phosphate + D-ribose 5-phosphate  (intracellular)
   Genes: BBR47_42980